Porphyrin and chlorophyll metabolism in Saccharomyces cerevisiae S288C
Subsystem of The Consensus Genome-Scale Metabolic Model of Yeast (hongzhonglu/digital_cell_course), a genome-scale metabolic model of Saccharomyces cerevisiae S288C. It holds 11 reactions and 14 genes.

1. 5-aminolevulinate synthase (r_0081), EC 2.3.1.37
   H+ + L-glycine + succinyl-CoA -> 5-aminolevulinate + CO2 + CoA  (mitochondrion)
   Genes: HEM1 [YDR232W]

2. porphobilinogen synthase (r_0935), EC 4.2.1.24
   2 5-aminolevulinate -> H+ + 2 H2O + porphobilinogen  (cytoplasm)
   Genes: HEM2 [YGL040C]

3. hydroxymethylbilane synthase (r_0557), EC 2.5.1.61
   H2O + 4 porphobilinogen -> 4 ammonium + preuroporphyrinogen  (cytoplasm)
   Genes: HEM3 [YDL205C]

4. uroporphyrinogen-III synthase (r_1083), EC 4.2.1.75
   preuroporphyrinogen -> H2O + uroporphyrinogen III  (cytoplasm)
   Genes: HEM4 [YOR278W]

5. uroporphyrinogen decarboxylase (uroporphyrinogen III) (r_1081), EC 4.1.1.37
   4 H+ + uroporphyrinogen III -> 4 CO2 + coproporphyrinogen III  (cytoplasm)
   Genes: HEM12 [YDR047W]

6. coproporphyrinogen oxidase (O2 required) (r_0304), EC 1.3.3.3
   coproporphyrinogen III + 2 H+ + oxygen -> 2 CO2 + 2 H2O + protoporphyrinogen  (cytoplasm)
   Genes: HEM13 [YDR044W]

7. protoporphyrinogen oxidase (r_0942), EC 1.3.3.4
   3 oxygen + 2 protoporphyrinogen -> 6 H2O + 2 protoporphyrin  (mitochondrion)
   Genes: HEM14 [YER014W]

8. ferrochelatase (r_0436), EC 4.99.1.1
   iron(2+) + protoporphyrin -> ferroheme b + 2 H+  (mitochondrion)
   Genes: HEM15 [YOR176W]

9. Heme O synthase (r_0531), EC 2.5.1.-
   farnesyl diphosphate + ferroheme b + H2O -> diphosphate + heme o  (mitochondrion)
   Genes: COX10 [YPL172C]
   Evidence: PMID 11788607

10. heme O monooxygenase (r_0530), EC 1.18.1.6
   heme o + NADH + oxygen -> H2O + heme a + NAD  (mitochondrion)
   Genes: COX15 [YER141W] or (ARH1 [YDR376W] and YAH1 [YPL252C])
   Evidence: PMID 11788607

11. Cytochrome c apocytochrome-c-lyase (r_4152), EC 4.4.1.17, 4.4.1.-
   Cytochrome c <-> ferroheme b + Apocytochrome c  (mitochondrion)
   Genes: CYC3 [YAL039C] or CYT2 [YKL087C]
   Note: added after new annotation (PR #142) | MetaNetX ID curated (PR #220)